Path2Models BMID000000141430: Xylene degradation
Organism: Natronomonas pharaonis (strain ATCC 35678 / DSM 2160)
2 reactions and 2 genes.
The model assigns no subsystems; reactions are grouped by the KEGG pathway of their KEGG reaction, so a group may be only a fragment of its pathway. Arrows are two-way because the pipeline did not curate directions.

1. R05247 (MNXR15981_i), EC 1.13.11.-, 1.14.12.-
   H(+) + NADH(2-) + dioxygen + p-cumate ⇌ cis-5,6-dihydroxy-4-isopropylcyclohexa-1,3-dienecarboxylate + NAD(+)  (intracellular)
   Genes: NP_RS11150

2. acetaldehyde:NAD+ oxidoreductase (CoA-acetylating) (MNXR353_i), EC 1.2.1.10
   H(+) + NADH(2-) + acetyl-CoA(4-) ⇌ CoA + acetaldehyde + NAD(+)  (intracellular)
   Genes: MetaCyc_GJX0_1533_MONOMER

Genes: NP_RS11150, MetaCyc_GJX0_1533_MONOMER